Chlamydomonas_reinhardtii_SEED_model (FarukEfe/McMasterU-iGEM-2025-Modelling): chlorophyll a biosynthesis II
Organism: Chlamydomonas reinhardtii
3 reactions and 1 gene.
The model file names no subsystems; reactions are grouped by the subsystem or pathway that their identifiers have in BiGG, VMH, KEGG or MetaCyc, so a group may be only a fragment of its pathway.

- NADPH + H+ + GG-chl a -> NADP + dihydroGG-chl a in the stroma_0. RXN-7664 (EC 1.3.1.-), encoded by Cre01.g050950.t1.2.
- NADPH + H+ + dihydroGG-chl a -> NADP + tetrahydroGG-chl a in the stroma_0. RXN-7665 (EC 1.3.1.-), encoded by Cre01.g050950.t1.2.
- NADPH + H+ + tetrahydroGG-chl a <-> NADP + Chlorophyll a in the stroma_0. RXN-7666 (EC 1.3.1.-), encoded by Cre01.g050950.t1.2.